AGORA2 Campylobacter coli 1961: Methane metabolism
Organism: Campylobacter coli 1961
3 reactions and 2 genes.

1. alpha,beta-Dihydroxyethyl-TPP:formaldehyde glycolaldehydetransferase
   alpha,beta-Dihydroxyethyl-ThDP + formaldehyde <-> glycerone + H+ + Thiamine diphosphate  (cytosol)
   Genes: WP_002810743.1

2. D-Xylulose-5-phosphate:formaldehyde glycolaldehydetransferase
   formaldehyde + D-xylulose 5-phosphate(2-) <-> glycerone + Glyceraldehyde 3-phosphate  (cytosol)
   Genes: WP_002810743.1

3. 5,10-Methylenetetrahydromethanopterin: NADP+ Oxidoreductase
   5,10-Methylenetetrahydromethanopterin + NADP+ <-> 5,10-Methenyl-5,6,7,8-tetrahydromethanopterin + NADPH  (cytosol)
   Genes: WP_002784080.1